# Carbon metabolism - Chryseobacterium salivictor
KEGG pathway csal01200
Organism: Chryseobacterium salivictor (Prokaryotes > Bacteria > Bacteroidota > Chryseobacterium)
The steps and any description are KEGG's general ones. This genome's genes are matched to them by orthology.
Only part of this genome's gene assignments is listed here.
Class: Pathway map

Pentose phosphate pathway (Pentose phosphate cycle) (module M00004, complete in this genome)
(1) beta-D-Glucose 6-phosphate => D-Glucono-1,5-lactone 6-phosphate. beta-D-Glucose 6-phosphate + NADP+ <=> D-Glucono-1,5-lactone 6-phosphate + NADPH + H+ (R02736, EC 1.1.1.363, 1.1.1.49). Catalysed by glucose-6-phosphate 1-dehydrogenase: zwf (NBC122_00181). Alternatively: beta-D-Glucose 6-phosphate + NAD+ <=> D-Glucono-1,5-lactone 6-phosphate + NADH + H+ (R10907, EC 1.1.1.363). Catalysed by glucose-6-phosphate 1-dehydrogenase: zwf.
(2) D-Glucono-1,5-lactone 6-phosphate => 6-Phospho-D-gluconate. D-Glucono-1,5-lactone 6-phosphate + H2O <=> 6-Phospho-D-gluconate (R02035, EC 3.1.1.31). Catalysed by 6-phosphogluconolactonase: pgl (NBC122_00180).
(3) 6-Phospho-D-gluconate => D-Ribulose 5-phosphate. 6-Phospho-D-gluconate + NADP+ <=> D-Ribulose 5-phosphate + CO2 + NADPH + H+ (R01528, EC 1.1.1.44). Catalysed by 6-phosphogluconate dehydrogenase: gnd (NBC122_00182). Alternatively: 6-Phospho-D-gluconate + NAD+ <=> D-Ribulose 5-phosphate + CO2 + NADH + H+ (R10221, EC 1.1.1.343). Catalysed by 6-phosphogluconate dehydrogenase: gnd.
(4) D-Ribulose 5-phosphate <=> D-Xylulose 5-phosphate (R01529, EC 5.1.3.1). Catalysed by ribulose-phosphate 3-epimerase: rpe (NBC122_02474).
(5) From the product of step 3: D-Ribulose 5-phosphate <=> D-Ribose 5-phosphate. D-Ribose 5-phosphate <=> D-Ribulose 5-phosphate (R01056, EC 5.3.1.6). Catalysed by ribose 5-phosphate isomerase B: ywlF (NBC122_00185), rpiB (NBC122_00922).
(6) D-Ribose 5-phosphate + D-Xylulose 5-phosphate <=> Sedoheptulose 7-phosphate + D-Glyceraldehyde 3-phosphate. Sedoheptulose 7-phosphate + D-Glyceraldehyde 3-phosphate <=> D-Ribose 5-phosphate + D-Xylulose 5-phosphate (R01641, EC 2.2.1.1). Catalysed by transketolase: tkt (NBC122_00186), dxs (NBC122_01662), tktB (NBC122_01663).
(7) Sedoheptulose 7-phosphate + D-Glyceraldehyde 3-phosphate <=> D-Erythrose 4-phosphate + D-Fructose 6-phosphate (R08575, EC 2.2.1.2). Catalysed by transaldolase: tal_1 (NBC122_00037), tal_2 (NBC122_00184).
(8) D-Erythrose 4-phosphate + D-Xylulose 5-phosphate <=> D-Fructose 6-phosphate + D-Glyceraldehyde 3-phosphate. D-Fructose 6-phosphate + D-Glyceraldehyde 3-phosphate <=> D-Erythrose 4-phosphate + D-Xylulose 5-phosphate (R01067, EC 2.2.1.1). Catalysed by transketolase: tkt, dxs, tktB.
(9) D-Fructose 6-phosphate <=> alpha-D-Glucose 6-phosphate. alpha-D-Glucose 6-phosphate <=> D-Fructose 6-phosphate (R13199, EC 5.3.1.9). Catalysed by glucose-6-phosphate isomerase: pgi (NBC122_00757).
(10) alpha-D-Glucose 6-phosphate <=> beta-D-Glucose 6-phosphate (R02739, EC 5.3.1.9). Catalysed by glucose-6-phosphate isomerase: pgi.

Glycolysis (Embden-Meyerhof pathway), glucose => pyruvate (module M00001, complete in this genome)
(1) alpha-D-Glucose => alpha-D-Glucose 6-phosphate. ATP + alpha-D-Glucose <=> ADP + alpha-D-Glucose 6-phosphate (R01786, EC 2.7.1.2). Catalysed by glucokinase: glk_1 (NBC122_00176), glk_2 (NBC122_02128); glucokinase: glcK (NBC122_00996).
(2) alpha-D-Glucose 6-phosphate <=> D-Fructose 6-phosphate. Reaction R13199 (pgi), as in step 9 of module M00004.
(3) D-Fructose 6-phosphate => D-Fructose 1,6-bisphosphate. ATP + D-Fructose 6-phosphate <=> ADP + D-Fructose 1,6-bisphosphate (R00756, EC 2.7.1.11). Catalysed by 6-phosphofructokinase 1: pfkA (NBC122_01747); 6-phosphofructokinase 2: pfkB (NBC122_00092).
(4) D-Fructose 1,6-bisphosphate <=> Glycerone phosphate + D-Glyceraldehyde 3-phosphate (R01068, EC 4.1.2.13). Catalysed by fructose-bisphosphate aldolase, class I: fda (NBC122_00191); fructose-bisphosphate aldolase, class II: fbaA (NBC122_01012).
(5) Glycerone phosphate <=> D-Glyceraldehyde 3-phosphate. D-Glyceraldehyde 3-phosphate <=> Glycerone phosphate (R01015, EC 5.3.1.1). Catalysed by triosephosphate isomerase (TIM): tpiA (NBC122_02143).
(6) D-Glyceraldehyde 3-phosphate <=> 3-Phospho-D-glyceroyl phosphate. D-Glyceraldehyde 3-phosphate + Orthophosphate + NAD+ <=> 3-Phospho-D-glyceroyl phosphate + NADH + H+ (R01061, EC 1.2.1.12). Catalysed by glyceraldehyde 3-phosphate dehydrogenase (phosphorylating): gapA (NBC122_01746).
(7) 3-Phospho-D-glyceroyl phosphate <=> 3-Phospho-D-glycerate. ATP + 3-Phospho-D-glycerate <=> ADP + 3-Phospho-D-glyceroyl phosphate (R01512, EC 2.7.2.3). Catalysed by phosphoglycerate kinase: pgk (NBC122_00923).
(8) 3-Phospho-D-glycerate <=> 2-Phospho-D-glycerate. 2-Phospho-D-glycerate <=> 3-Phospho-D-glycerate (R01518, EC 5.4.2.11, 5.4.2.12). Catalysed by 2,3-bisphosphoglycerate-dependent phosphoglycerate mutase: gpmA_2 (NBC122_01800); 2,3-bisphosphoglycerate-independent phosphoglycerate mutase: gpmI (NBC122_02425).
(9) 2-Phospho-D-glycerate <=> Phosphoenolpyruvate. 2-Phospho-D-glycerate <=> Phosphoenolpyruvate + H2O (R00658, EC 4.2.1.11). Catalysed by enolase 1/2/3: eno (NBC122_01228).
(10) Phosphoenolpyruvate => Pyruvate. ATP + Pyruvate <=> ADP + Phosphoenolpyruvate (R00200, EC 2.7.1.40). Catalysed by pyruvate kinase: pyk (NBC122_01170).

Citrate cycle, second carbon oxidation, 2-oxoglutarate => oxaloacetate (module M00011, complete in this genome)
(1) 2-Oxoglutarate + Enzyme N6-(lipoyl)lysine => [Dihydrolipoyllysine-residue succinyltransferase] S-succinyldihydrolipoyllysine. 2-Oxoglutarate + Thiamin diphosphate <=> 3-Carboxy-1-hydroxypropyl-ThPP + CO2 (R00621, EC 1.2.4.2). Catalysed by 2-oxoglutarate dehydrogenase E1 component: sucA (NBC122_02687). Then: 3-Carboxy-1-hydroxypropyl-ThPP + Enzyme N6-(lipoyl)lysine <=> [Dihydrolipoyllysine-residue succinyltransferase] S-succinyldihydrolipoyllysine + Thiamin diphosphate (R03316, EC 1.2.4.2). Catalysed by 2-oxoglutarate dehydrogenase E1 component: sucA. Alternatively: 2-Oxoglutarate + Enzyme N6-(lipoyl)lysine <=> [Dihydrolipoyllysine-residue succinyltransferase] S-succinyldihydrolipoyllysine + CO2 (R01700, EC 1.2.4.2). Catalysed by 2-oxoglutarate dehydrogenase E1 component: sucA.
(2) [Dihydrolipoyllysine-residue succinyltransferase] S-succinyldihydrolipoyllysine => Succinyl-CoA + Enzyme N6-(dihydrolipoyl)lysine. Succinyl-CoA + Enzyme N6-(dihydrolipoyl)lysine <=> CoA + [Dihydrolipoyllysine-residue succinyltransferase] S-succinyldihydrolipoyllysine (R02570, EC 2.3.1.61). Catalysed by 2-oxoglutarate dehydrogenase E2 component (dihydrolipoamide succinyltransferase): pdhC_1 (NBC122_02115), sucB (NBC122_02685).
(3) Enzyme N6-(dihydrolipoyl)lysine => Enzyme N6-(lipoyl)lysine. Enzyme N6-(dihydrolipoyl)lysine + NAD+ <=> Enzyme N6-(lipoyl)lysine + NADH + H+ (R07618, EC 1.8.1.4). Catalysed by dihydrolipoyl dehydrogenase: NBC122_02293, lpd (NBC122_02905).
(4) Succinyl-CoA <=> Succinate. ATP + Succinate + CoA <=> ADP + Orthophosphate + Succinyl-CoA (R00405, EC 6.2.1.5). Catalysed by succinyl-CoA synthetase alpha subunit: sucD (NBC122_00469); succinyl-CoA synthetase beta subunit: sucC (NBC122_01188).
(5) Succinate <=> Fumarate. Quinone + Succinate <=> Hydroquinone + Fumarate (R02164, EC 1.3.5.1). Catalysed by succinate dehydrogenase flavoprotein subunit: frdA (NBC122_01243); succinate dehydrogenase iron-sulfur subunit: frdB (NBC122_01244).
(6) Fumarate <=> (S)-Malate. (S)-Malate <=> Fumarate + H2O (R01082, EC 4.2.1.2). Catalysed by fumarate hydratase, class I: fumA (NBC122_01031); fumarate hydratase, class II: fumC (NBC122_01033).
(7) (S)-Malate => Oxaloacetate. (S)-Malate + NAD+ <=> Oxaloacetate + NADH + H+ (R00342, EC 1.1.1.37). Catalysed by malate dehydrogenase: mdh (NBC122_01417). Alternatively: (S)-Malate + Quinone <=> Oxaloacetate + Hydroquinone (R00361, EC 1.1.5.4). Catalysed by malate dehydrogenase (quinone): mqo (NBC122_02010).

Glyoxylate cycle (module M00012, complete in this genome)
(1) Acetyl-CoA + Oxaloacetate <=> Citrate. Citrate + CoA <=> Acetyl-CoA + H2O + Oxaloacetate (R00351, EC 2.3.3.1). Catalysed by citrate synthase: gltA2 (NBC122_01229).
(2) Citrate => cis-Aconitate. Citrate <=> cis-Aconitate + H2O (R01325, EC 4.2.1.3). Catalysed by aconitate hydratase: acn (NBC122_00719), citB (NBC122_02297).
(3) cis-Aconitate => Isocitrate. Isocitrate <=> cis-Aconitate + H2O (R01900, EC 4.2.1.3). Catalysed by aconitate hydratase: acn, citB.
(4) Isocitrate => Glyoxylate. Isocitrate <=> Succinate + Glyoxylate (R00479, EC 4.1.3.1). Catalysed by isocitrate/methylisocitrate lyase: aceA (NBC122_01738).
(5) Acetyl-CoA + Glyoxylate <=> (S)-Malate. (S)-Malate + CoA <=> Acetyl-CoA + H2O + Glyoxylate (R00472, EC 2.3.3.9). Catalysed by malate synthase: aceB (NBC122_01737).
(6) (S)-Malate <=> Oxaloacetate. Reaction R00342 (mdh), as in step 7 of module M00011.

Glycine cleavage system (module M00621, complete in this genome)
(1) Glycine + Lipoylprotein <=> [Protein]-S8-aminomethyldihydrolipoyllysine + CO2 (R03425, EC 1.4.4.2). Catalysed by glycine cleavage system P protein (glycine dehydrogenase): gcvP (NBC122_00143).
(2) [Protein]-S8-aminomethyldihydrolipoyllysine + Tetrahydrofolate <=> Dihydrolipoylprotein + 5,10-Methylenetetrahydrofolate + Ammonia (R04125, EC 2.1.2.10). Catalysed by glycine cleavage system T protein (aminomethyltransferase): gcvT (NBC122_00070).
(3) Dihydrolipoylprotein => Lipoylprotein. Dihydrolipoylprotein + NAD+ <=> Lipoylprotein + NADH + H+ (R03815, EC 1.8.1.4). Catalysed by dihydrolipoyl dehydrogenase: NBC122_02293, lpd.
(4) From the substrate of step 2: Glycine + Tetrahydrofolate => Ammonia + 5,10-Methylenetetrahydrofolate. Glycine + Tetrahydrofolate + NAD+ <=> 5,10-Methylenetetrahydrofolate + Ammonia + CO2 + NADH + H+ (R01221, EC 1.4.1.27). Catalysed by glycine cleavage system P protein (glycine dehydrogenase): gcvP; dihydrolipoyl dehydrogenase: NBC122_02293, lpd; glycine cleavage system T protein (aminomethyltransferase): gcvT; glycine cleavage system H protein: gcvH (NBC122_01436).

Citrate cycle, first carbon oxidation, oxaloacetate => 2-oxoglutarate (module M00010, complete in this genome)
(1) Oxaloacetate + Acetyl-CoA <=> Citrate. Reaction R00351 (gltA2), as in step 1 of module M00012.
(2) Citrate => Isocitrate. Reaction R01325 (acn, citB), as in step 2 of module M00012. Then: Reaction R01900 (acn, citB), as in step 3 of module M00012. Alternatively: Citrate <=> Isocitrate (R01324, EC 4.2.1.3). Catalysed by aconitate hydratase: acn, citB.
(3) Isocitrate => 2-Oxoglutarate. Isocitrate + NADP+ <=> Oxalosuccinate + NADPH + H+ (R01899, EC 1.1.1.42). Catalysed by isocitrate dehydrogenase: icd (NBC122_02246). Then: Oxalosuccinate <=> 2-Oxoglutarate + CO2 (R00268, EC 1.1.1.42). Catalysed by isocitrate dehydrogenase: icd. Alternatively: Isocitrate + NADP+ <=> 2-Oxoglutarate + CO2 + NADPH + H+ (R00267, EC 1.1.1.42). Catalysed by isocitrate dehydrogenase: icd.

Cysteine biosynthesis, serine => cysteine (module M00021, complete in this genome)
(1) L-Serine => O-Acetyl-L-serine. L-Serine + Acetyl-CoA <=> O-Acetyl-L-serine + CoA (R00586, EC 2.3.1.30). Catalysed by serine O-acetyltransferase: cysE_1 (NBC122_00653), cysE_2 (NBC122_01416), cysE_3 (NBC122_02879).
(2) O-Acetyl-L-serine + Hydrogen sulfide => L-Cysteine. O-Acetyl-L-serine + Hydrogen sulfide <=> L-Cysteine + Acetate (R00897, EC 2.5.1.47). Catalysed by cysteine synthase: cysK (NBC122_01415).

Reductive pentose phosphate cycle (Calvin cycle) (module M00165, partly present)
(1) CO2 + D-Ribulose 1,5-bisphosphate => 3-Phospho-D-glycerate. Reaction R00024.
(2) 3-Phospho-D-glycerate <=> 3-Phospho-D-glyceroyl phosphate. Reaction R01512 (pgk), as in step 7 of module M00001.
(3) 3-Phospho-D-glyceroyl phosphate <=> D-Glyceraldehyde 3-phosphate. Reaction R01061 (gapA), as in step 6 of module M00001.
(4) D-Glyceraldehyde 3-phosphate <=> Glycerone phosphate. Reaction R01015 (tpiA), as in step 5 of module M00001.
(5) D-Glyceraldehyde 3-phosphate + Glycerone phosphate <=> D-Fructose 1,6-bisphosphate. Reaction R01068 (fda, fbaA), as in step 4 of module M00001.
(6) D-Fructose 1,6-bisphosphate => D-Fructose 6-phosphate. D-Fructose 1,6-bisphosphate + H2O <=> D-Fructose 6-phosphate + Orthophosphate (R00762, EC 3.1.3.11). Catalysed by fructose-1,6-bisphosphatase I: fbp (NBC122_00307).
(7) D-Fructose 6-phosphate + D-Glyceraldehyde 3-phosphate <=> D-Erythrose 4-phosphate + D-Xylulose 5-phosphate. Reaction R01067 (tkt, dxs, tktB), as in step 8 of module M00004.
(8) D-Erythrose 4-phosphate + Glycerone phosphate => Sedoheptulose 1,7-bisphosphate. Sedoheptulose 1,7-bisphosphate <=> Glycerone phosphate + D-Erythrose 4-phosphate (R01829, EC 4.1.2.13). Catalysed by fructose-bisphosphate aldolase, class I: fda; fructose-bisphosphate aldolase, class II: fbaA.
(9) From the product of step 7: D-Erythrose 4-phosphate + D-Fructose 6-phosphate <=> Sedoheptulose 7-phosphate + D-Glyceraldehyde 3-phosphate. Reaction R08575 (tal_1, tal_2), as in step 7 of module M00004.
(10) From the product of step 8: Sedoheptulose 1,7-bisphosphate => Sedoheptulose 7-phosphate. Reaction R01845.
(11) Sedoheptulose 7-phosphate + D-Glyceraldehyde 3-phosphate <=> D-Ribose 5-phosphate + D-Xylulose 5-phosphate. Reaction R01641 (tkt, dxs, tktB), as in step 6 of module M00004.
(12) D-Ribose 5-phosphate <=> D-Ribulose 5-phosphate. Reaction R01056 (ywlF, rpiB), as in step 5 of module M00004.
(13) From the product of step 11: D-Xylulose 5-phosphate <=> D-Ribulose 5-phosphate. Reaction R01529 (rpe), as in step 4 of module M00004.
(14) D-Ribulose 5-phosphate => D-Ribulose 1,5-bisphosphate. Reaction R01523.

Semi-phosphorylative Entner-Doudoroff pathway, gluconate => glycerate-3P (module M00308, partly present)
(1) D-Gluconic acid => 2-Dehydro-3-deoxy-D-gluconate. Reaction R01538.
(2) 2-Dehydro-3-deoxy-D-gluconate => 2-Dehydro-3-deoxy-6-phospho-D-gluconate. ATP + 2-Dehydro-3-deoxy-D-gluconate <=> ADP + 2-Dehydro-3-deoxy-6-phospho-D-gluconate (R01541, EC 2.7.1.45). Catalysed by 2-dehydro-3-deoxygluconokinase: kdgK_1 (NBC122_01615).
(3) 2-Dehydro-3-deoxy-6-phospho-D-gluconate <=> D-Glyceraldehyde 3-phosphate + Pyruvate (R05605, EC 4.1.2.14). Catalysed by 2-dehydro-3-deoxyphosphogluconate aldolase / (4S)-4-hydroxy-2-oxoglutarate aldolase: kdgA (NBC122_01613).
(4) D-Glyceraldehyde 3-phosphate <=> 3-Phospho-D-glyceroyl phosphate. Reaction R01061 (gapA), as in step 6 of module M00001.
(5) 3-Phospho-D-glyceroyl phosphate <=> 3-Phospho-D-glycerate. Reaction R01512 (pgk), as in step 7 of module M00001.

Serine biosynthesis, glycerate-3P => serine (module M00020, partly present)
(1) 3-Phospho-D-glycerate => 3-Phosphonooxypyruvate. 3-Phospho-D-glycerate + NAD+ <=> 3-Phosphonooxypyruvate + NADH + H+ (R01513, EC 1.1.1.95). Catalysed by D-3-phosphoglycerate dehydrogenase / 2-oxoglutarate reductase: NBC122_00067, NBC122_00726, NBC122_02898.
(2) 3-Phosphonooxypyruvate => O-Phospho-L-serine. O-Phospho-L-serine + 2-Oxoglutarate <=> 3-Phosphonooxypyruvate + L-Glutamate (R04173, EC 2.6.1.52). Catalysed by phosphoserine aminotransferase: serC (NBC122_02897).
(3) O-Phospho-L-serine => L-Serine. Reaction R00582.

C4-dicarboxylic acid cycle, phosphoenolpyruvate carboxykinase type (module M00170, partly present)
(1) Phosphoenolpyruvate => Oxaloacetate. Orthophosphate + Oxaloacetate <=> H2O + Phosphoenolpyruvate + CO2 (R00345, EC 4.1.1.31). Catalysed by phosphoenolpyruvate carboxylase: ppc (NBC122_01907).
(2) Oxaloacetate <=> L-Aspartate. Reaction R00355.
(3) L-Aspartate <=> Oxaloacetate. Reaction R00355.
(4) Oxaloacetate => Phosphoenolpyruvate. ATP + Oxaloacetate <=> ADP + Phosphoenolpyruvate + CO2 (R00341, EC 4.1.1.49). Catalysed by phosphoenolpyruvate carboxykinase (ATP): pckA (NBC122_00620).

Propanoyl-CoA metabolism, propanoyl-CoA => succinyl-CoA (module M00741, partly present)
(1) Propanoyl-CoA => (S)-Methylmalonyl-CoA. Reaction R01859.
(2) (S)-Methylmalonyl-CoA => (R)-Methylmalonyl-CoA. (R)-Methylmalonyl-CoA <=> (S)-Methylmalonyl-CoA (R02765, EC 5.1.99.1). Catalysed by methylmalonyl-CoA/ethylmalonyl-CoA epimerase: NBC122_00095.
(3) (R)-Methylmalonyl-CoA <=> Succinyl-CoA (R00833, EC 5.4.99.2). Catalysed by methylmalonyl-CoA mutase: mutB (NBC122_01028), scpA (NBC122_02230).

Further reactions
  Acetyl-CoA => Malonyl-CoA. ATP + Acetyl-CoA + HCO3- <=> ADP + Orthophosphate + Malonyl-CoA (R00742, EC 6.4.1.2). Catalysed by acetyl-CoA carboxylase, biotin carboxylase subunit: accC (NBC122_01347); acetyl-CoA carboxylase carboxyl transferase subunit alpha: accA (NBC122_01361); acetyl-CoA carboxylase carboxyl transferase subunit beta: accD (NBC122_01013); acetyl-CoA carboxylase biotin carboxyl carrier protein: accB (NBC122_01346).
  Crotonoyl-CoA <=> (S)-3-Hydroxybutanoyl-CoA. (S)-3-Hydroxybutanoyl-CoA <=> Crotonoyl-CoA + H2O (R03026, EC 4.2.1.150). Catalysed by short-chain-enoyl-CoA hydratase: crt (NBC122_00713).
  (S)-3-Hydroxybutanoyl-CoA <=> Acetoacetyl-CoA. (S)-3-Hydroxybutanoyl-CoA + NAD+ <=> Acetoacetyl-CoA + NADH + H+ (R01975, EC 1.1.1.35). Catalysed by 3-hydroxyacyl-CoA dehydrogenase: fadN (NBC122_02220).
  Acetoacetyl-CoA <=> Acetyl-CoA. 2 Acetyl-CoA <=> CoA + Acetoacetyl-CoA (R00238, EC 2.3.1.9). Catalysed by acetyl-CoA C-acetyltransferase: phaA (NBC122_02241).
  Pyruvate => Phosphoenolpyruvate. ATP + Pyruvate + H2O <=> AMP + Phosphoenolpyruvate + Orthophosphate (R00199, EC 2.7.9.2). Catalysed by pyruvate, water dikinase: ppsA (NBC122_01411).
  (2S)-Ethylmalonyl-CoA <=> (2R)-Ethylmalonyl-CoA (R09979, EC 5.1.99.1). Catalysed by methylmalonyl-CoA/ethylmalonyl-CoA epimerase: NBC122_00095.
  Hydrogen peroxide => Oxygen. 2 Hydrogen peroxide <=> Oxygen + 2 H2O (R00009, EC 1.11.1.6). Catalysed by catalase: cat (NBC122_00712), katA (NBC122_01669), katE (NBC122_01922).
  Glycine => L-Serine. 5,10-Methylenetetrahydrofolate + Glycine + H2O <=> Tetrahydrofolate + L-Serine (R00945, EC 2.1.2.1). Catalysed by glycine hydroxymethyltransferase: glyA (NBC122_01528).
  Coenzyme M 7-mercaptoheptanoylthreonine-phosphate heterodisulfide => Coenzyme B + Coenzyme M. Coenzyme M 7-mercaptoheptanoylthreonine-phosphate heterodisulfide + Dihydromethanophenazine <=> Coenzyme B + Coenzyme M + Methanophenazine (R04540, EC 1.8.98.1). Catalysed by heterodisulfide reductase subunit D: lutA (NBC122_00751).
  Acetate => Acetyl-CoA. ATP + Acetate + CoA <=> AMP + Diphosphate + Acetyl-CoA (R00235, EC 6.2.1.1). Catalysed by acetyl-CoA synthetase: acsA (NBC122_00022).
  10-Formyltetrahydrofolate => 5,10-Methenyltetrahydrofolate. 5,10-Methenyltetrahydrofolate + H2O <=> 10-Formyltetrahydrofolate + H+ (R01655, EC 3.5.4.9). Catalysed by methylenetetrahydrofolate dehydrogenase (NADP+) / methenyltetrahydrofolate cyclohydrolase: folD (NBC122_00758).
  5,10-Methenyltetrahydrofolate => 5,10-Methylenetetrahydrofolate. 5,10-Methylenetetrahydrofolate + NADP+ <=> 5,10-Methenyltetrahydrofolate + NADPH (R01220, EC 1.5.1.5). Catalysed by methylenetetrahydrofolate dehydrogenase (NADP+) / methenyltetrahydrofolate cyclohydrolase: folD.
  5,10-Methylenetetrahydrofolate => 5-Methyltetrahydrofolate. 5-Methyltetrahydrofolate + NAD+ <=> 5,10-Methylenetetrahydrofolate + NADH + H+ (R07168, EC 1.5.1.54). Catalysed by methylenetetrahydrofolate reductase (NADH): metF (NBC122_00485).
  (S)-Malate <=> Pyruvate + CO2. (S)-Malate + NADP+ <=> Pyruvate + CO2 + NADPH + H+ (R00216, EC 1.1.1.40). Catalysed by malate dehydrogenase (oxaloacetate-decarboxylating)(NADP+): maeB (NBC122_01447).
  D-Ribose 5-phosphate <=> 5-Phospho-alpha-D-ribose 1-diphosphate. ATP + D-Ribose 5-phosphate <=> AMP + 5-Phospho-alpha-D-ribose 1-diphosphate (R01049, EC 2.7.6.1). Catalysed by ribose-phosphate pyrophosphokinase: prs (NBC122_00825).
  (Z)-But-2-ene-1,2,3-tricarboxylate <=> (2S,3R)-3-Hydroxybutane-1,2,3-tricarboxylate. (2S,3R)-3-Hydroxybutane-1,2,3-tricarboxylate <=> (Z)-But-2-ene-1,2,3-tricarboxylate + H2O (R04425, EC 4.2.1.99). Catalysed by aconitate hydratase A / 2-methylisocitrate dehydratase: acn, citB.
  Pyruvate => Acetyl-CoA. Pyruvate + CoA + NAD+ <=> Acetyl-CoA + CO2 + NADH + H+ (R00209, EC 1.2.1.104). Catalysed by pyruvate dehydrogenase E1 component subunit alpha: acoA (NBC122_02341); pyruvate dehydrogenase E1 component subunit beta: bfmBAB_1 (NBC122_01762); dihydrolipoyl dehydrogenase: NBC122_02293, lpd; pyruvate dehydrogenase E2 component (dihydrolipoyllysine-residue acetyltransferase): pdhC_2 (NBC122_02342).
  (S)-3-Hydroxybutanoyl-CoA <=> Acetoacetyl-CoA. (S)-3-Hydroxybutanoyl-CoA + NADP+ <=> Acetoacetyl-CoA + NADPH + H+ (R01976, EC 1.1.1.157). Catalysed by 3-hydroxybutyryl-CoA dehydrogenase: paaH (NBC122_01286), hbd (NBC122_02178).
  2-Oxoglutarate => Succinyl-CoA. 2-Oxoglutarate + CoA + NAD+ <=> Succinyl-CoA + CO2 + NADH + H+ (R08549, EC 1.2.1.105). Catalysed by 2-oxoglutarate dehydrogenase E1 component: sucA; dihydrolipoyl dehydrogenase: NBC122_02293, lpd; 2-oxoglutarate dehydrogenase E2 component (dihydrolipoamide succinyltransferase): pdhC_1, sucB.
  alpha-D-Glucose 6-phosphate <=> beta-D-Fructose 6-phosphate (R02740, EC 5.3.1.9). Catalysed by glucose-6-phosphate isomerase: pgi.
  L-Serine => Ammonia + Pyruvate. L-Serine <=> Pyruvate + Ammonia (R00220, EC 4.3.1.17). Catalysed by L-serine dehydratase: tdcG (NBC122_02132).
  Links beta-D-Glucose and D-Glucono-1,5-lactone. beta-D-Glucose + NAD+ <=> D-Glucono-1,5-lactone + NADH + H+ (R01520, EC 1.1.1.47). Catalysed by glucose 1-dehydrogenase: gdhIV (NBC122_02014).
  Links beta-D-Glucose and D-Glucono-1,5-lactone. beta-D-Glucose + NADP+ <=> D-Glucono-1,5-lactone + NADPH + H+ (R01521, EC 1.1.1.47). Catalysed by glucose 1-dehydrogenase: gdhIV.

Modules complete in this genome
  Cysteine biosynthesis, serine => cysteine (M00021)
  Citrate cycle, first carbon oxidation, oxaloacetate => 2-oxoglutarate (M00010)
  Citrate cycle, second carbon oxidation, 2-oxoglutarate => oxaloacetate (M00011)
  Glyoxylate cycle (M00012)
  Glycolysis, core module involving three-carbon compounds (M00002)
  Pentose phosphate pathway (Pentose phosphate cycle) (M00004)
  PRPP biosynthesis, ribose-5P => PRPP (M00005)
  Pentose phosphate pathway, oxidative phase, glucose-6P => ribulose-5P (M00006)
  Glycolysis (Embden-Meyerhof pathway), glucose => pyruvate (M00001)
  Pentose phosphate pathway, non-oxidative phase, fructose-6P => ribose-5P (M00007)
  Glycine cleavage system (M00621)
  CAM (Crassulacean acid metabolism), dark (M00168)
  Pyruvate oxidation, pyruvate => acetyl-CoA (M00307)
